# Galactose metabolism - Bradyrhizobium sp. Ash2021
KEGG pathway braa00052
Organism: Bradyrhizobium sp. Ash2021 (Prokaryotes > Bacteria > Alphaproteobacteria > Bradyrhizobium)
Derived from the reference map by orthology, which does not show that the pathway is active here.
Only part of this genome's gene assignments is listed here.
Class: Metabolism > Carbohydrate metabolism

[Galactose degradation, Leloir pathway, galactose => alpha-D-glucose-1P (module M00632, partly present)]
(1) D-Galactose <=> alpha-D-Galactose (R10619, EC 5.1.3.3). Catalysed by aldose 1-epimerase: NL528_17645.
(2) alpha-D-Galactose => alpha-D-Galactose 1-phosphate. Reaction R01092.
(3) alpha-D-Galactose 1-phosphate + UDP-glucose <=> UDP-alpha-D-galactose + D-Glucose 1-phosphate. Reaction R00955.
(4) UDP-alpha-D-galactose <=> UDP-glucose. UDP-glucose <=> UDP-alpha-D-galactose (R00291, EC 5.1.3.2). Catalysed by UDP-glucose 4-epimerase: galE (NL528_31215), NL528_31725, galE (NL528_34100).

[Further reactions]
  D-Galactonate => 2-Dehydro-3-deoxy-D-galactonate. D-Galactonate <=> 2-Dehydro-3-deoxy-D-galactonate + H2O (R03033, EC 4.2.1.6). Catalysed by galactonate dehydratase: NL528_19090.
  Galactitol => D-Tagatose. Galactitol + NAD+ <=> D-Tagatose + NADH + H+ (R02928, EC 1.1.1.16). Catalysed by galactitol 2-dehydrogenase / sorbitol dehydrogenase: NL528_18065.
  D-Tagatose 6-phosphate <=> D-Tagatose 1,6-bisphosphate. D-Tagatose 6-phosphate + ATP <=> D-Tagatose 1,6-bisphosphate + ADP (R03236, EC 2.7.1.11). Catalysed by ATP-dependent phosphofructokinase / diphosphate-dependent phosphofructokinase: NL528_14735.
  D-Galactose => D-Galactono-1,4-lactone. D-Galactose + NAD+ <=> D-Galactono-1,4-lactone + NADH + H+ (R01094, EC 1.1.1.48). Catalysed by D-galactose 1-dehydrogenase: NL528_17640.
  D-Galactose => D-Galactono-1,4-lactone. D-Galactose + NADP+ <=> D-Galactono-1,4-lactone + NADPH + H+ (R01097, EC 1.1.1.48). Catalysed by D-galactose 1-dehydrogenase: NL528_17640.
  Sucrose => D-Glucose + D-Fructose. Sucrose + H2O <=> D-Fructose + D-Glucose (R00801, EC 3.2.1.20). Catalysed by alpha-glucosidase: NL528_44390.
  D-Glucose 1-phosphate <=> UDP-glucose. UTP + D-Glucose 1-phosphate <=> Diphosphate + UDP-glucose (R00289, EC 2.7.7.9). Catalysed by UTP--glucose-1-phosphate uridylyltransferase: NL528_40545.
  D-Glucose 1-phosphate <=> alpha-D-Glucose 6-phosphate (R00959, EC 5.4.2.2). Catalysed by phosphoglucomutase: pgm (NL528_38610); phosphomannomutase / phosphoglucomutase: NL528_41990.
